One subsystem of AGORA2 Escherichia coli FRIK1997, a genome-scale metabolic model of Escherichia coli FRIK1997, version 2.01: 35 reactions and 67 genes.

1. S-(2-Hydroxyacyl)glutathione hydrolase
   H2O + S-(2-Hydroxyacyl)glutathione <=> 2-Hydroxy carboxylate + Reduced glutathione  (cytosol)
   Genes: WP_000286494.1

2. Lactoylglutathione Lyase, EC 4.4.1.5
   Reduced glutathione + methylglyoxal => (R)-S-lactoylglutathionate(1-)  (cytosol)
   Genes: WP_001237796.1 or BC48_RS12765
   Rhea 19072; KEGG R02530; MetaNetX MNXR100355

3. Hydroxyacylglutathione Hydrolase, EC 3.1.2.6
   H2O + (R)-S-lactoylglutathionate(1-) => Reduced glutathione + H+ + D-lactate  (cytosol)
   Genes: (WP_001052715.1 or BC48_RS01785) or WP_000286494.1
   Rhea 25248; KEGG R01736; MetaNetX MNXR100353

4. D-Lactate dehydrogenase irreversible, EC 1.1.2.4, 1.1.2.5
   2 Ferricytochrome c + D-lactate => 2 Ferrocytochrome C + 2 H+ + Pyruvate  (cytosol)
   Genes: WP_000097342.1 or BC48_RS16695 or BC48_RS11235
   MetaNetX MNXR68632

5. 2-aceto-2-hydroxybutanoate synthase, EC 2.2.1.6
   2-Oxobutanoate + H+ + Pyruvate => (S)-2-Aceto-2-hydroxybutanoate + CO2  (cytosol)
   Genes: WP_000168421.1 or WP_000751612.1
   MetaNetX MNXR76182

6. 4-hydroxy-2-oxohexanoate pyruvate-lyase (propanal-forming)
   Propanal + Pyruvate <=> 4-Hydroxy-2-oxohexanoate  (cytosol)
   Genes: BC48_RS02835 or WP_001013510.1

7. D-Lactate Dehydrogenase, EC 1.1.1.28
   D-lactate + NAD+ <=> H+ + NADH + Pyruvate  (cytosol)
   Genes: (BC48_RS16695 or WP_000097342.1 or BC48_RS11235) or (BC48_RS11235 or WP_000097342.1 or BC48_RS16695)
   Rhea 16372; KEGG R00704; MetaNetX MNXR101037

8. pyruvate formate lyase, EC 2.3.1.54
   CoA + Pyruvate => Acetyl-CoA + Formate  (cytosol)
   Genes: (BC48_RS21775 or BC48_RS26660) or (BC48_RS05570 or BC48_RS26665 or BC48_RS06050)
   MetaNetX MNXR4175

9. acetaldehyde dehydrogenase (acetylating), EC 1.2.1.10
   Acetaldehyde + CoA + NAD+ <=> Acetyl-CoA + H+ + NADH  (cytosol)
   Genes: BC48_RS09860 or BC48_RS18280 or WP_000044300.1
   MetaNetX MNXR353

10. Acetyl-CoA:carbon-dioxide ligase (ADP-forming), EC 6.4.1.2
   Acetyl-CoA + Carboxybiotin-carboxyl-carrier protein => Holocarboxylase (biotin covalent bound to Lys residue of apoC) + Malonyl-CoA  (cytosol)
   Genes: BC48_RS01635 and BC48_RS17640
   MetaNetX MNXR48676

11. Pyruvate-flavodoxin oxidoreductase (EC 1.2.7.-), EC 1.2.7.1
   Acetyl-CoA + CO2 + Reduced ferredoxin <=> CoA + Oxidized ferredoxin + H+ + Pyruvate  (cytosol)
   Genes: BC48_RS11220
   MetaNetX MNXR84837

12. pyruvate oxidase, EC 1.2.2.2
   H2O + Pyruvate + Ubiquinone-8 => Acetate + CO2 + Ubiquinol-8  (cytosol)
   Genes: BC48_RS05860
   MetaNetX MNXR55841

13. acetate kinase, EC 2.7.2.1
   Acetate + ATP <=> Acetyl phosphate + ADP  (cytosol)
   Genes: (WP_000095707.1 or BC48_RS21780 or BC48_RS17540) or (BC48_RS21780 or WP_001301837.1)
   MetaNetX MNXR390

14. acylphosphatase (2), EC 3.6.1.7
   Acetyl phosphate + H2O => Acetate + H+ + phosphate  (cytosol)
   Genes: BC48_RS06395
   MetaNetX MNXR461

15. Pyrophosphate:acetate phosphotransferase
   Acetate + Diphosphate => Acetyl phosphate + phosphate  (cytosol)
   Genes: WP_000038002.1 or WP_000661633.1 or WP_000855395.1 or BC48_RS03745 or BC48_RS02655
   MetaNetX MNXR8294

16. phosphotransacetylase, EC 2.3.1.8
   Acetyl-CoA + phosphate <=> Acetyl phosphate + CoA  (cytosol)
   Genes: WP_000582946.1 or WP_000086716.1 or BC48_RS17545
   MetaNetX MNXR4502

17. pyruvate oxidase, EC 1.2.3.3
   H+ + O2 + phosphate + Pyruvate => Acetyl phosphate + CO2 + Hydrogen peroxide  (cytosol)
   Genes: WP_000815358.1
   MetaNetX MNXR4372

18. Formate-hydrogen lyase, EC 1.2.1.2, 1.12.1.2
   Formate + H+ => CO2 + Hydrogen  (cytosol)
   MetaNetX MNXR68996

19. D-lactate dehydrogenase, EC 1.1.2.4
   D-lactate + Ubiquinone-8 => Pyruvate + Ubiquinol-8  (cytosol)
   Genes: BC48_RS11235 or WP_000097342.1 or BC48_RS16695
   MetaNetX MNXR69308

20. aldehyde dehydrogenase (aminoacetaldehyde, nad[c]), EC 1.2.1.3
   Aminoacetaldehyde + H2O + NAD+ <=> Glycine + 2 H+ + NADH  (cytosol)
   Genes: WP_000048659.1 or WP_000153502.1 or WP_001301920.1 or WP_001075665.1 or WP_000115947.1
   MetaNetX MNXR27865

21. (R)-Acetoin racemase
   (R)-Acetoin <=> (S)-Acetoin  (cytosol)
   Genes: BC48_RS23040 or WP_000816280.1

22. 2-Oxogluterate synthase, EC 1.2.4.2, 1.8.1.4, 2.3.1.61
   CO2 + NADH + Succinyl-CoA => 2-Oxoglutarate + CoA + NAD+  (cytosol)
   Genes: BC48_RS04670 or BC48_RS04675
   MetaNetX MNXR595

23. alcohol dehydrogenase (glycerol), EC 1.1.1.1
   D-Glyceraldehyde + H+ + NADH <=> Glycerol + NAD+  (cytosol)
   Genes: (BC48_RS28295 or BC48_RS02695 or BC48_RS11660 or BC48_RS09860) or WP_001186359.1
   MetaNetX MNXR68334

24. Alcohol Dehydrogenase (L-Lactaldehyde), EC 1.1.1.21, 1.1.1.6
   (S)-lactaldehyde + NAD+ => H+ + methylglyoxal + NADH  (cytosol)
   Genes: WP_001186359.1
   KEGG R10715; MetaNetX MNXR95715

25. Lactaldehyde Dehydrogenase, EC 1.2.1.22
   H2O + (S)-lactaldehyde + NAD+ => 2 H+ + L-lactate + NADH  (cytosol)
   Genes: BC48_RS24320 or BC48_RS11330
   Rhea 14280; KEGG R01446; MetaNetX MNXR101018

26. S lactate acetaldehyde lyase formate forming
   L-lactate => Acetaldehyde + Formate  (cytosol)
   Genes: BC48_RS00565

27. L-Lactate dehydrogenase, irreversible
   2 Ferricytochrome c + L-lactate => 2 Ferrocytochrome C + 2 H+ + Pyruvate  (cytosol)
   Genes: BC48_RS24425

28. L-Lactate dehydrogenase (ubiquinone), EC 1.1.2.3
   L-lactate + Ubiquinone-8 => Pyruvate + Ubiquinol-8  (cytosol)
   Genes: BC48_RS24425
   MetaNetX MNXR55668

29. L-Lactate dehydrogenase (menaquinone), EC 1.1.2.3
   L-lactate + Menaquinone 8 => Menaquinol 8 + Pyruvate  (cytosol)
   Genes: BC48_RS24425
   MetaNetX MNXR69304

30. Lactaldehyde reductase (glycolaldehyde)
   glycolaldehyde + H+ + NADH <=> 1,2-Ethanediol + NAD+  (cytosol)
   Genes: WP_000013588.1 or BC48_RS20030
   MetaNetX MNXR14888

31. Malic Enzyme (NADP), EC 1.1.1.40
   L-malate + NADP+ => CO2 + NADPH + Pyruvate  (cytosol)
   Genes: BC48_RS18320
   Rhea 18256; KEGG R00216; MetaNetX MNXR101443

32. Dihydroxyacetone phosphotransferase, EC 2.7.1.121
   glycerone + Phosphoenolpyruvate => Dihydroxyacetone phosphate + Pyruvate  (cytosol)
   Genes: BC48_RS09645 or BC48_RS09645 or BC48_RS09645 or BC48_RS09650 or BC48_RS09645 or BC48_RS09655
   MetaNetX MNXR1539

33. Methylglyoxal Synthase, EC 4.2.3.3
   Dihydroxyacetone phosphate => methylglyoxal + phosphate  (cytosol)
   Genes: BC48_RS06365 or WP_000424181.1
   Rhea 17940; KEGG R01016; MetaNetX MNXR101551

34. phosphoenolpyruvate carboxylase, EC 4.1.1.31
   CO2 + H2O + Phosphoenolpyruvate => H+ + Oxaloacetate + phosphate  (cytosol)
   Genes: BC48_RS26685 or WP_001005582.1

35. Pyrophosphate:oxaloacetate carboxy-lyase (transphosphorylating)
   Oxaloacetate + Diphosphate => CO2 + Phosphoenolpyruvate + phosphate  (cytosol)
   Genes: WP_000122080.1 or BC48_RS20730
   MetaNetX MNXR6073

Subsystem: Pyruvate metabolism